seleno-amino acid detoxification and volatilization I in an organism or community that the file does not name
Subsystem of 380_genome (pavan-kumar-s/community_modelling), a genome-scale metabolic model of an organism or community that the file does not name. It holds 4 reactions and 5 genes.

1. L-methionine methanethiol-lyase (deaminating;2-oxobutanoate-forming) (rxn00456_c0), EC 4.4.1.11
   H2O + L-Methionine -> NH3 + MTTL + 2-Oxobutyrate  (cytosol)
   Genes: NODE_1_356157_355018 or NODE_15_29384_30526 or NODE_4_61558_62820 or NODE_4_200914_202164

2. Selenomethionine methanethiol-lyase (deaminating) (rxn03263_c0), EC 4.4.1.1, 4.2.1.15
   H2O + Selenomethionine <-> NH3 + 2-Oxobutyrate + Methaneselenol  (cytosol)
   Genes: NODE_1_356157_355018 or NODE_15_29492_30523 or NODE_4_61558_62820 or NODE_4_200914_202164

3. L-methionine methanethiol-lyase (rxn14359_c0), EC 4.4.1.11
   L-Methionine <-> MTTL + 2-Aminobut-2-enoate  (cytosol)
   Genes: NODE_1_356157_355018 or NODE_15_29384_30526 or NODE_4_61558_62820 or NODE_4_200914_202164

4. 2-Aminobut-2-enoate aminohydrolase (spontaneous) (rxn14167_c0), EC 4.4.1.1, 4.2.1.15
   H2O + 2-Aminobut-2-enoate -> NH3 + 2-Oxobutyrate  (cytosol)
   Genes: NODE_1_356157_355018 or NODE_15_29492_30523 or NODE_4_61558_62820 or NODE_4_200914_202164

Genes: NODE_1_356157_355018, NODE_15_29384_30526, NODE_4_61558_62820, NODE_4_200914_202164, NODE_15_29492_30523